RNA polymerase - Streptococcus pneumoniae 70585 (serotype 5)
KEGG pathway snm03020
Organism: Streptococcus pneumoniae 70585 (serotype 5) (Prokaryotes > Bacteria > Bacilli > Streptococcus)
Genes are placed on KEGG's reference pathway by orthology. The organism may not use every step.
Class: Genetic Information Processing > Transcription

## Genes
  rpoB (SP70585_2032): DNA-directed RNA polymerase, beta subunit [K03043; EC 2.7.7.6]
  rpoC (SP70585_2031): DNA-directed RNA polymerase, beta' subunit [K03046; EC 2.7.7.6]
  rpoA (SP70585_0291): DNA-directed RNA polymerase, alpha subunit [K03040; EC 2.7.7.6]
  SP70585_1777: DNA-directed RNA polymerase omega chain [K03060; EC 2.7.7.6]
  rpoE (SP70585_0554): DNA-directed RNA polymerase, delta subunit [K03048]
